# Phosphatidylcholine Biosynthesis PC(22:0/18:3(9Z,12Z,15Z)) (SMP0150329)

Organism: Bos taurus
Category: Metabolite Pathway / Metabolic
Propagated by homology from SMP0014805

## Reactions among these elements
1. Ethanolamine + Adenosine triphosphate => O-Phosphoethanolamine + Adenosine diphosphate + Hydrogen Ion; catalysed by Choline/ethanolamine kinase
2. Cytidine triphosphate + O-Phosphoethanolamine => Pyrophosphate + CDP-ethanolamine; catalysed by Ethanolamine-phosphate cytidylyltransferase (PCYT2)
3. CDP-ethanolamine + DG(22:0/18:3(9Z,12Z,15Z)/0:0) => Cytidine monophosphate + PE(22:0/18:3(9Z,12Z,15Z)); catalysed by Choline/ethanolaminephosphotransferase
4. S-Adenosylmethionine + PE(22:0/18:3(9Z,12Z,15Z)) => S-Adenosylhomocysteine + PE-NMe(22:0/18:3(9Z,12Z,15Z)); catalysed by Phosphatidylethanolamine N-methyltransferase
5. PE-NMe(22:0/18:3(9Z,12Z,15Z)) + S-Adenosylmethionine => PE-NMe2(22:0/18:3(9Z,12Z,15Z)) + S-Adenosylhomocysteine; catalysed by Phosphatidylethanolamine N-methyltransferase
6. S-Adenosylmethionine + PE-NMe2(22:0/18:3(9Z,12Z,15Z)) => S-Adenosylhomocysteine + PC(22:0/18:3(9Z,12Z,15Z)); catalysed by Phosphatidylethanolamine N-methyltransferase
7. Choline + Adenosine triphosphate => Phosphorylcholine + Adenosine diphosphate; catalysed by Choline/ethanolamine kinase
8. Phosphorylcholine + Cytidine triphosphate + Hydrogen Ion => CDP-Choline + Pyrophosphate; catalysed by Choline-phosphate cytidylyltransferase (PCYT2)
9. CDP-Choline + DG(22:0/18:3(9Z,12Z,15Z)/0:0) => Cytidine monophosphate + Hydrogen Ion + PC(22:0/18:3(9Z,12Z,15Z)); catalysed by Choline/ethanolaminephosphotransferase
10. Phosphorylcholine => CDP-Choline; catalysed by Choline-phosphate cytidylyltransferase A (PCYT2)
11. PS(22:0/18:3(9Z,12Z,15Z)) => PE(22:0/18:3(9Z,12Z,15Z)) + Carbon dioxide; catalysed by Phosphatidylserine decarboxylase

## Proteins
Ethanolamine-phosphate cytidylyltransferase (PCYT2, Q5EA75); Phosphatidylethanolamine N-methyltransferase (PEMT, Q7YRH6); Choline-phosphate cytidylyltransferase; Choline/ethanolamine kinase; Choline/EthanolaminePhosphoTransferase

## Genes in the diagram
CHKA, CHPT1, PISD

## Metabolites
Adenosine diphosphate; Adenosine triphosphate; Carbon dioxide; CDP-Choline; CDP-ethanolamine; Choline; Cytidine monophosphate; Cytidine triphosphate; DG(22:0/18:3(9Z,12Z,15Z)/0:0); Ethanolamine; Hydrogen Ion; O-Phosphoethanolamine; PC(22:0/18:3(9Z,12Z,15Z)); PE(22:0/18:3(9Z,12Z,15Z)); PE-NMe(22:0/18:3(9Z,12Z,15Z)); PE-NMe2(22:0/18:3(9Z,12Z,15Z)); Phosphorylcholine; PS(22:0/18:3(9Z,12Z,15Z)); Pyrophosphate; S-Adenosylhomocysteine; S-Adenosylmethionine

## Summary
Phosphatidylcholines (PC) are a class of phospholipids that incorporate a phosphocholine headgroup into a diacylglycerol backbone. They are the most abundant phospholipid in eukaryotic cell membranes and has both structural and signalling roles. In eukaryotes, there exist two phosphatidylcholine biosynthesis pathways: the Kennedy pathway and the methylation pathway. The Kennedy pathway begins with the direct phosphorylation of free choline into phosphocholine followed by conversion into CDP-choline and subsequently phosphatidylcholine. It is the major synthesis route in animals. The methylation pathway involves the 3 successive methylations of phosphatidylethanolamine to form phosphatidylcholine. The first reaction of the Kennedy pathway involves the cytosol-localized enzyme choline/ethanolamine kinase catalyzing the conversion of choline into phosphocholine. Second, choline-phosphate cytidylyltransferase, localized to the endoplasmic reticulum membrane, catalyzes the conversion of phosphocholine to CDP-choline. Last, choline/ethanolaminephosphotransferase catalyzes phosphatidylcholine biosynthesis from CDP-choline. It requires either magnesium or manganese ions as cofactors. A parallel Kennedy pathway forms phosphatidylethanolamine from ethanolamine - the only difference being a different enzyme, ethanolamine-phosphate cytidylyltransferase, catalyzing the second step. Phosphatidylethanolamine is also synthesized from phosphatidylserine in the mitochondrial membrane by phosphatidylserine decarboxylase. Phosphatidylethanolamine funnels into the methylation pathway in which phosphatidylethanolamine N-methyltransferase (PEMT) then catalyzes three sequential N-methylation steps to convert phosphatidylethanolamine to phosphatidylcholine. PEMT uses S-adenosyl-L-methionine as a methyl donor.

## References
PMID 16305752, PMID 19393038, PMID 6859873